Biosynthesis of secondary metabolites - Bacillus thuringiensis Bt407 (part 2 of 3)
KEGG pathway btg01110
Organism: Bacillus thuringiensis Bt407 (Prokaryotes > Bacteria > Bacilli > Bacillus)
The steps and any description are KEGG's general ones. This genome's genes are matched to them by orthology.

[Leucine biosynthesis, 2-oxoisovalerate => 2-oxoisocaproate (module M00432, complete in this genome)]
(3) (2R,3S)-3-Isopropylmalate => 4-Methyl-2-oxopentanoate. (2R,3S)-3-Isopropylmalate + NAD+ <=> (2S)-2-Isopropyl-3-oxosuccinate + NADH + H+ (R04426, EC 1.1.1.85). Catalysed by 3-isopropylmalate dehydrogenase: leuB (BTB_c14430). Then: 4-Methyl-2-oxopentanoate + CO2 <=> (2S)-2-Isopropyl-3-oxosuccinate (R01652). Non-enzymatic.

[dTDP-L-Rha biosynthesis, Glc-1P => dTDP-L-Rha (module M00793, complete in this genome)]
(1) D-Glucose 1-phosphate <=> dTDP-glucose. dTTP + D-Glucose 1-phosphate <=> Diphosphate + dTDP-glucose (R02328, EC 2.7.7.24). Catalysed by glucose-1-phosphate thymidylyltransferase: spsI (BTB_c12650).
(2) dTDP-glucose <=> dTDP-4-oxo-6-deoxy-D-glucose. dTDP-glucose <=> dTDP-4-oxo-6-deoxy-D-glucose + H2O (R06513, EC 4.2.1.46). Catalysed by dTDP-glucose 4,6-dehydratase: rfbB (BTB_c12670).
(3) dTDP-4-oxo-6-deoxy-D-glucose <=> dTDP-4-dehydro-beta-L-rhamnose (R06514, EC 5.1.3.13). Catalysed by dTDP-4-dehydrorhamnose 3,5-epimerase: rfbC2 (BTB_c12660).
(4) dTDP-4-dehydro-beta-L-rhamnose <=> dTDP-L-rhamnose. dTDP-L-rhamnose + NADP+ <=> dTDP-4-dehydro-beta-L-rhamnose + NADPH + H+ (R02777, EC 1.1.1.133). Catalysed by dTDP-4-dehydrorhamnose reductase: spsK (BTB_c12680).

[C10-C20 isoprenoid biosynthesis, bacteria (module M00364, complete in this genome)]
(1) Dimethylallyl diphosphate + Isopentenyl diphosphate <=> Geranyl diphosphate. Dimethylallyl diphosphate + Isopentenyl diphosphate <=> Diphosphate + Geranyl diphosphate (R01658, EC 2.5.1.1). Catalysed by geranylgeranyl diphosphate synthase, type II: ispA (BTB_c43190).
(2) Geranyl diphosphate + Isopentenyl diphosphate <=> trans,trans-Farnesyl diphosphate. Geranyl diphosphate + Isopentenyl diphosphate <=> Diphosphate + trans,trans-Farnesyl diphosphate (R02003, EC 2.5.1.10). Catalysed by geranylgeranyl diphosphate synthase, type II: ispA.
(3) trans,trans-Farnesyl diphosphate + Isopentenyl diphosphate <=> Geranylgeranyl diphosphate. trans,trans-Farnesyl diphosphate + Isopentenyl diphosphate <=> Diphosphate + Geranylgeranyl diphosphate (R02061, EC 2.5.1.29). Catalysed by geranylgeranyl diphosphate synthase, type II: ispA.

[Cysteine biosynthesis, serine => cysteine (module M00021, complete in this genome)]
(1) L-Serine <=> O-Acetyl-L-serine. L-Serine + Acetyl-CoA <=> O-Acetyl-L-serine + CoA (R00586, EC 2.3.1.30). Catalysed by serine O-acetyltransferase: cysE (BTB_c01110).
(2) O-Acetyl-L-serine + Hydrogen sulfide <=> L-Cysteine. O-Acetyl-L-serine + Hydrogen sulfide <=> L-Cysteine + Acetate (R00897, EC 2.5.1.47). Catalysed by cysteine synthase: cysK1 (BTB_c00760), ytkP (BTB_c18130), cysK2 (BTB_c30550).

[Heme biosynthesis, plants and bacteria, glutamate => heme (module M00121, partly present)]
(1) L-Glutamate <=> L-Glutamyl-tRNA(Glu). Reaction R05578. No gene is listed for this step.
(2) L-Glutamyl-tRNA(Glu) <=> (S)-4-Amino-5-oxopentanoate. Reaction R04109 (hemA), as in step 1 of module M00846.
(3) (S)-4-Amino-5-oxopentanoate <=> 5-Aminolevulinate. Reaction R02272 (hemL1, hemL2), as in step 2 of module M00846.
(4) 5-Aminolevulinate <=> Porphobilinogen. Reaction R00036 (hemB), as in step 3 of module M00846.
(5) Porphobilinogen <=> Hydroxymethylbilane. Reaction R00084 (hemC), as in step 4 of module M00846.
(6) Hydroxymethylbilane <=> Uroporphyrinogen III. Reaction R03165 (hemD, nasF), as in step 5 of module M00846.
(7) Uroporphyrinogen III <=> Coproporphyrinogen III. Uroporphyrinogen III <=> Coproporphyrinogen III + 4 CO2 (R03197, EC 4.1.1.37). Catalysed by uroporphyrinogen decarboxylase: hemE (BTB_c11360).
(8) Coproporphyrinogen III <=> Protoporphyrinogen IX. Coproporphyrinogen III + 2 S-Adenosyl-L-methionine <=> Protoporphyrinogen IX + 2 CO2 + 2 L-Methionine + 2 5'-Deoxyadenosine (R06895, EC 1.3.98.3). Catalysed by oxygen-independent coproporphyrinogen III oxidase: hemZ (BTB_c09590), hemN (BTB_c44590).
(9) Protoporphyrinogen IX <=> Protoporphyrin. Protoporphyrinogen IX + 3 Oxygen <=> Protoporphyrin + 3 Hydrogen peroxide (R03222, EC 1.3.3.4). Catalysed by protoporphyrinogen/coproporphyrinogen III oxidase: hemY1 (BTB_c11380), hemY2 (BTB_c24320).
(10) Protoporphyrin <=> Heme. Protoporphyrin + Fe2+ <=> Heme + 2 H+ (R00310, EC 4.98.1.1). Catalysed by protoporphyrin/coproporphyrin ferrochelatase: hemH1 (BTB_c11370), hemH2 (BTB_c12070).

[Ornithine-ammonia cycle (module M00978, partly present)]
(1) Ammonia <=> L-Glutamine. ATP + L-Glutamate + Ammonia <=> ADP + Orthophosphate + L-Glutamine (R00253, EC 6.3.1.2). Catalysed by glutamine synthetase: glnA (BTB_c37730).
(2) L-Glutamine <=> Carbamoyl phosphate. 2 ATP + L-Glutamine + HCO3- + H2O <=> 2 ADP + Orthophosphate + L-Glutamate + Carbamoyl phosphate (R00575, EC 6.3.5.5). Catalysed by carbamoyl-phosphate synthase large subunit: carB (BTB_c40140); carbamoyl-phosphate synthase small subunit: carA (BTB_c40150).
(3) Carbamoyl phosphate <=> L-Citrulline. Carbamoyl phosphate + L-Ornithine <=> Orthophosphate + L-Citrulline (R01398, EC 2.1.3.3). Catalysed by ornithine carbamoyltransferase: arcB1 (BTB_c04230), arcB2 (BTB_c42710).
(4) L-Citrulline <=> N-(L-Arginino)succinate. ATP + L-Citrulline + L-Aspartate <=> AMP + Diphosphate + N-(L-Arginino)succinate (R01954, EC 6.3.4.5). Catalysed by argininosuccinate synthase: argG (BTB_c47820).
(5) N-(L-Arginino)succinate <=> L-Arginine. N-(L-Arginino)succinate <=> Fumarate + L-Arginine (R01086, EC 4.3.2.1). Catalysed by argininosuccinate lyase: argH2 (BTB_c36250), argH1 (BTB_c47810).
(6) L-Arginine <=> CO2 + Ammonia. Reaction R13308. No gene is listed for this step.

[Trehalose biosynthesis, D-glucose-1P => trehalose (module M00565, partly present)]
(1) D-Glucose 1-phosphate <=> ADP-glucose. ATP + D-Glucose 1-phosphate <=> Diphosphate + ADP-glucose (R00948, EC 2.7.7.27). Catalysed by glucose-1-phosphate adenylyltransferase: glgD (BTB_c50280), glgC (BTB_c50290).
(2) ADP-glucose <=> Amylose. ADP-glucose + Amylose <=> ADP + Amylose (R02421, EC 2.4.1.21). Catalysed by starch synthase: glgA (BTB_c50270).
(3) Amylose <=> Starch (R02110, EC 2.4.1.18). Catalysed by 1,4-alpha-glucan branching enzyme: glgB (BTB_c50300).
(4) Starch <=> Maltodextrin. Reaction R11261. No gene is listed for this step.
(5) Maltodextrin <=> 1-alpha-D-[(1->4)-alpha-D-Glucosyl](n-1)-alpha-D-glucopyranoside. Reaction R01824. No gene is listed for this step.
(6) 1-alpha-D-[(1->4)-alpha-D-Glucosyl](n-1)-alpha-D-glucopyranoside <=> alpha,alpha-Trehalose. Reaction R11256. No gene is listed for this step.

[Further reactions]
- 3-Oxo-OPC8-CoA <=> OPC6-CoA. OPC6-CoA + Acetyl-CoA <=> CoA + 3-Oxo-OPC8-CoA (R07891, EC 2.3.1.16). Catalysed by acetyl-CoA acyltransferase: fadA (BTB_c52310).
- 3-Oxo-OPC6-CoA <=> OPC4-CoA. OPC4-CoA + Acetyl-CoA <=> CoA + 3-Oxo-OPC6-CoA (R07895, EC 2.3.1.16). Catalysed by acetyl-CoA acyltransferase: fadA.
- 3-Oxo-OPC4-CoA <=> (+)-7-Isojasmonic acid CoA. (+)-7-Isojasmonic acid CoA + Acetyl-CoA <=> CoA + 3-Oxo-OPC4-CoA (R07899, EC 2.3.1.16). Catalysed by acetyl-CoA acyltransferase: fadA.
- Acetyl-CoA <=> Acetoacetyl-CoA. 2 Acetyl-CoA <=> CoA + Acetoacetyl-CoA (R00238, EC 2.3.1.16, 2.3.1.9). Catalysed by acetyl-CoA C-acetyltransferase: yhfS (BTB_c37060), thlA (BTB_c41580), mmgA (BTB_c55460); acetyl-CoA acyltransferase: fadA.
- 2-Phosphoglycolate <=> Glycolate. 2-Phosphoglycolate + H2O <=> Glycolate + Orthophosphate (R01334, EC 3.1.3.18). Catalysed by phosphoglycolate phosphatase: BTB_c03720, BTB_c22520, cbbZ (BTB_c22650), BTB_c29850.
- Glycolate + Oxygen <=> Glyoxylate + Hydrogen peroxide (R00475, EC 1.1.3.15). Catalysed by glycolate dehydrogenase FAD-linked subunit: glcD1 (BTB_c13410); glycolate dehydrogenase iron-sulfur subunit: glcF (BTB_c13400).
- Hydrogen peroxide <=> Oxygen. 2 Hydrogen peroxide <=> Oxygen + 2 H2O (R00009, EC 1.11.1.6). Catalysed by catalase: katE1 (BTB_c09310), kat (BTB_c12080), katE2 (BTB_c31320), katE3 (BTB_c49330).
- Glycine <=> L-Serine. 5,10-Methylenetetrahydrofolate + Glycine + H2O <=> Tetrahydrofolate + L-Serine (R00945, EC 2.1.2.1). Catalysed by glycine hydroxymethyltransferase: glyA (BTB_c55170).
- Hydroxypyruvate <=> D-Glycerate. D-Glycerate + NAD+ <=> Hydroxypyruvate + NADH + H+ (R01388, EC 1.1.1.81). Catalysed by glyoxylate/hydroxypyruvate/2-ketogluconate reductase: yvcT (BTB_c50670).
- Hydroxypyruvate <=> D-Glycerate. D-Glycerate + NADP+ <=> Hydroxypyruvate + NADPH + H+ (R01392, EC 1.1.1.79, 1.1.1.81). Catalysed by glyoxylate/hydroxypyruvate/2-ketogluconate reductase: yvcT.
- Glycine <=> Ammonia. Glycine + Tetrahydrofolate + NAD+ <=> 5,10-Methylenetetrahydrofolate + Ammonia + CO2 + NADH + H+ (R01221, EC 1.4.1.27). Catalysed by glycine cleavage system P protein (glycine dehydrogenase) subunit 1: gcvPA (BTB_c43680); glycine cleavage system P protein (glycine dehydrogenase) subunit 2: gcvPB (BTB_c43670); dihydrolipoyl dehydrogenase: acoL (BTB_c28900), pdhD (BTB_c41030), bfmBC (BTB_c43040); glycine cleavage system T protein (aminomethyltransferase): gcvT (BTB_c43690); glycine cleavage system H protein: gcvH (BTB_c52140).
- 2-Methoxy-6-all-trans-polyprenyl-1,4-benzoquinol <=> 5-Methoxy-2-methyl-3-(all-trans-polyprenyl)benzene-1,4-diol. S-Adenosyl-L-methionine + 2-Methoxy-6-all-trans-polyprenyl-1,4-benzoquinol <=> S-Adenosyl-L-homocysteine + 5-Methoxy-2-methyl-3-(all-trans-polyprenyl)benzene-1,4-diol (R09737, EC 2.1.1.201). Catalysed by demethylmenaquinone methyltransferase / 2-methoxy-6-polyprenyl-1,4-benzoquinol methylase: ubiE2.
- 3,4-Dihydroxy-L-phenylalanine <=> 4,5-seco-Dopa. 3,4-Dihydroxy-L-phenylalanine + Oxygen <=> 4,5-seco-Dopa (R08836, EC 1.13.11.-). Catalysed by 4,5-DOPA dioxygenase extradiol: ygiD (BTB_c18380).
- D-Fructose 6-phosphate <=> D-Mannose 6-phosphate. D-Mannose 6-phosphate <=> D-Fructose 6-phosphate (R00772, EC 5.3.1.8). Catalysed by mannose-6-phosphate isomerase: manA (BTB_c54590), yvyI (BTB_c54650).
- D-Mannose 6-phosphate <=> D-Mannose 1-phosphate (R01818, EC 5.4.2.8). Catalysed by mannose-1-phosphate guanylyltransferase / phosphomannomutase: glmU2 (BTB_c44100).
- D-Mannose 1-phosphate <=> GDP-mannose. GTP + D-Mannose 1-phosphate <=> Diphosphate + GDP-mannose (R00885, EC 2.7.7.13). Catalysed by mannose-1-phosphate guanylyltransferase: algA (BTB_c54660); mannose-1-phosphate guanylyltransferase / phosphomannomutase: glmU2.
- L-Galactose <=> L-Galactono-1,4-lactone. L-Galactose + NAD+ <=> L-Galactono-1,4-lactone + NADH + H+ (R07675, EC 1.1.1.122). Catalysed by D-threo-aldose 1-dehydrogenase: pld (BTB_c34760).
- Anthraniloyl-CoA <=> 2-Methylquinolin-4-ol. Anthraniloyl-CoA + 2 Malonyl-CoA <=> 2-Methylquinolin-4-ol + 3 CO2 + 3 CoA (R12049, EC 2.3.1.-). Catalysed by acyl carrier protein: acpP (BTB_c39760).
- Indoleglycerol phosphate <=> Indole. Indoleglycerol phosphate <=> Indole + D-Glyceraldehyde 3-phosphate (R02340, EC 4.2.1.20). Catalysed by tryptophan synthase alpha chain: trpA; tryptophan synthase beta chain: trpB.
- L-Methionine <=> S-Adenosyl-L-methionine. Orthophosphate + Diphosphate + S-Adenosyl-L-methionine <=> ATP + L-Methionine + H2O (R00177, EC 2.5.1.6). Catalysed by S-adenosylmethionine synthetase: metK (BTB_c49190).
- L-4-Hydroxyphenylglycine + L-Arginine + L-Serine <=> Nocardicin G. 5 ATP + 3 L-4-Hydroxyphenylglycine + L-Arginine + L-Serine + H2O <=> 5 AMP + 5 Diphosphate + Nocardicin G + L-4-Hydroxyphenylglycyl-L-arginine (R10880). Catalysed by MbtH protein: BTB_c23890.
- Chorismate <=> Prephenate (R01715, EC 5.4.99.5). Catalysed by 3-deoxy-7-phosphoheptulonate synthase / chorismate mutase: aroA2.
- Prephenate <=> Phenylpyruvate. Prephenate <=> Phenylpyruvate + H2O + CO2 (R01373, EC 4.2.1.51). Catalysed by prephenate dehydratase: pheA (BTB_c45720).
- Phenylpyruvate <=> L-Phenylalanine. L-Phenylalanine + 2-Oxoglutarate <=> Phenylpyruvate + L-Glutamate (R00694, EC 2.6.1.1, 2.6.1.9). Catalysed by aspartate aminotransferase: aspC (BTB_c15860); histidinol-phosphate aminotransferase: hisC1, hisC2.
- Fe-coproporphyrin III <=> Heme. Fe-coproporphyrin III + 2 Hydrogen peroxide <=> Heme + 2 CO2 + 4 H2O (R11522, EC 1.3.98.5). Catalysed by hydrogen peroxide-dependent heme synthase: BTB_c55880.
- L-Arogenate <=> L-Phenylalanine. L-Arogenate <=> L-Phenylalanine + H2O + CO2 (R00691, EC 4.2.1.51). Catalysed by prephenate dehydratase: pheA.
- trans,trans-Farnesyl diphosphate <=> di-trans,poly-cis-Undecaprenyl diphosphate. trans,trans-Farnesyl diphosphate + 8 Isopentenyl diphosphate <=> di-trans,poly-cis-Undecaprenyl diphosphate + 8 Diphosphate (R06447, EC 2.5.1.31). Catalysed by undecaprenyl diphosphate synthase: uppS (BTB_c39480).
- trans,trans-Farnesyl diphosphate <=> all-trans-Heptaprenyl diphosphate. trans,trans-Farnesyl diphosphate + 4 Isopentenyl diphosphate <=> all-trans-Heptaprenyl diphosphate + 4 Diphosphate (R09247, EC 2.5.1.30). Catalysed by heptaprenyl diphosphate synthase component 1: hepS (BTB_c15530); heptaprenyl diphosphate synthase component 2: hepT (BTB_c15550).
- Acyl-carrier protein + Malonyl-CoA <=> Malonyl-[acyl-carrier protein]. Malonyl-CoA + Acyl-carrier protein <=> CoA + Malonyl-[acyl-carrier protein] (R01626, EC 2.3.1.39). Catalysed by [acyl-carrier-protein] S-malonyltransferase: fabD (BTB_c39780).
- Acetyl-CoA <=> Malonyl-CoA. ATP + Acetyl-CoA + HCO3- <=> ADP + Orthophosphate + Malonyl-CoA (R00742, EC 6.4.1.2). Catalysed by acetyl-CoA carboxylase, biotin carboxylase subunit: accC2 (BTB_c25870), accC1 (BTB_c43250); acetyl-CoA carboxylase carboxyl transferase subunit alpha: accA1 (BTB_c31110), accA2 (BTB_c47520); acetyl-CoA carboxylase carboxyl transferase subunit beta: accD (BTB_c47530); acetyl-CoA carboxylase biotin carboxyl carrier protein: BTB_c25880, accB (BTB_c43260).
- Acetaldehyde <=> Acetate. Acetaldehyde + NAD+ + H2O <=> Acetate + NADH + H+ (R00710, EC 1.2.1.3). Catalysed by aldehyde dehydrogenase (NAD+): ywdH (BTB_c13290), dhaS1 (BTB_c29500), dhaS2 (BTB_c36300).
- Acetate <=> Acetyl-CoA. ATP + Acetate + CoA <=> AMP + Diphosphate + Acetyl-CoA (R00235, EC 6.2.1.1). Catalysed by acetyl-CoA synthetase: acsA1 (BTB_c25920), BTB_c47980, acsA2 (BTB_c48160).
- Propanoyl-CoA + Acetyl-CoA <=> 2-Methylacetoacetyl-CoA. Propanoyl-CoA + Acetyl-CoA <=> CoA + 2-Methylacetoacetyl-CoA (R00927, EC 2.3.1.16). Catalysed by acetyl-CoA acyltransferase: fadA.
- Malonyl-CoA <=> Dodecanoyl-[acyl-carrier protein]. Malonyl-CoA + Acetyl-CoA <=> Dodecanoyl-[acyl-carrier protein] (R11671). Catalysed by 3-oxoacyl-[acyl-carrier protein] reductase: BTB_c18260, BTB_c32630, BTB_c33850, fabG2 (BTB_c36310), fabG3 (BTB_c38580), fabG4 (BTB_c39770), ytkK (BTB_c47760); enoyl-[acyl-carrier protein] reductase I: fabI (BTB_c12690); [acyl-carrier-protein] S-malonyltransferase: fabD.
- L-Aspartate <=> Oxaloacetate. L-Aspartate + 2-Oxoglutarate <=> Oxaloacetate + L-Glutamate (R00355, EC 2.6.1.1). Catalysed by aspartate aminotransferase: aspC.
- Oxaloacetate <=> Phosphoenolpyruvate. ATP + Oxaloacetate <=> ADP + Phosphoenolpyruvate + CO2 (R00341, EC 4.1.1.49). Catalysed by phosphoenolpyruvate carboxykinase (ATP): pckA (BTB_c49200).
- sn-Glycerol 1-phosphate <=> Heptaprenylglyceryl phosphate. sn-Glycerol 1-phosphate + all-trans-Heptaprenyl diphosphate <=> Heptaprenylglyceryl phosphate + Diphosphate (R12699, EC 2.5.1.-). Catalysed by heptaprenylglyceryl phosphate synthase: pcrB (BTB_c03540).
- Heptaprenylglycerol <=> Diacetylheptaprenylglycerol. Heptaprenylglycerol + 2 Acetyl-CoA <=> Diacetylheptaprenylglycerol + 2 CoA (R12701, EC 2.3.1.-). Catalysed by heptaprenylglycerol acetyltransferase: yvoF (BTB_c53540).
- Pyruvate <=> Phosphoenolpyruvate. ATP + Pyruvate <=> ADP + Phosphoenolpyruvate (R00200, EC 2.7.1.40). Catalysed by pyruvate kinase: pyk1 (BTB_c33810), pyk2 (BTB_c47500).
- Pyruvate <=> Acetyl-CoA. Pyruvate + CoA + NAD+ <=> Acetyl-CoA + CO2 + NADH + H+ (R00209, EC 1.2.1.104). Catalysed by pyruvate dehydrogenase E1 component subunit alpha: pdhA (BTB_c41060); pyruvate dehydrogenase E1 component subunit beta: pdhB (BTB_c41050); dihydrolipoyl dehydrogenase: acoL, pdhD, bfmBC; pyruvate dehydrogenase E2 component (dihydrolipoyllysine-residue acetyltransferase): acoC (BTB_c28910), pdhC (BTB_c41040).
- Pyruvate <=> Acetyl-CoA. 2 Reduced ferredoxin + Acetyl-CoA + CO2 + 2 H+ <=> 2 Oxidized ferredoxin + Pyruvate + CoA (R01196, EC 1.2.7.11). Catalysed by 2-oxoglutarate/2-oxoacid ferredoxin oxidoreductase subunit alpha: korA (BTB_c38470); 2-oxoglutarate/2-oxoacid ferredoxin oxidoreductase subunit beta: korB (BTB_c38460).
- L-Tyrosine <=> 3-(4-Hydroxyphenyl)pyruvate. L-Tyrosine + H2O + Oxygen <=> 3-(4-Hydroxyphenyl)pyruvate + Ammonia + Hydrogen peroxide (R00729, EC 1.4.3.2). Catalysed by L-amino-acid oxidase: yobN1 (BTB_c19930), yobN2 (BTB_c20850).
- L-Tyrosine <=> 3-(4-Hydroxyphenyl)pyruvate. L-Tyrosine + 2-Oxoglutarate <=> 3-(4-Hydroxyphenyl)pyruvate + L-Glutamate (R00734, EC 2.6.1.1, 2.6.1.9). Catalysed by aspartate aminotransferase: aspC; histidinol-phosphate aminotransferase: hisC1, hisC2.
- Dimethylallyl diphosphate <=> tRNA containing 6-isopentenyladenosine. Dimethylallyl diphosphate + tRNA adenine <=> Diphosphate + tRNA containing 6-isopentenyladenosine (R01122, EC 2.5.1.75). Catalysed by tRNA dimethylallyltransferase: miaA (BTB_c37850).
- Dimethylallyl diphosphate <=> 1-Hydroxy-2-methyl-2-butenyl 4-diphosphate. Dimethylallyl diphosphate + 2 Oxidized ferredoxin + H2O <=> 1-Hydroxy-2-methyl-2-butenyl 4-diphosphate + 2 Reduced ferredoxin + 2 H+ (R08210, EC 1.17.7.4). Catalysed by 4-hydroxy-3-methylbut-2-en-1-yl diphosphate reductase: ispH.
- Menaquinone <=> Menaquinol. Menaquinone + H+ + NADH <=> Menaquinol + NAD+ (R02964, EC 1.6.5.2). Catalysed by NAD(P)H dehydrogenase (quinone): BTB_c33550, BTB_c51820.
- Isochorismate <=> (2S,3S)-2,3-Dihydro-2,3-dihydroxybenzoate. Isochorismate + H2O <=> (2S,3S)-2,3-Dihydro-2,3-dihydroxybenzoate + Pyruvate (R03037, EC 3.3.2.1). Catalysed by bifunctional isochorismate lyase / aryl carrier protein: dhbB (BTB_c23870).
- (2S,3S)-2,3-Dihydro-2,3-dihydroxybenzoate <=> 2,3-Dihydroxybenzoate. (2S,3S)-2,3-Dihydro-2,3-dihydroxybenzoate + NAD+ <=> 2,3-Dihydroxybenzoate + NADH + H+ (R01505, EC 1.3.1.28). Catalysed by 2,3-dihydro-2,3-dihydroxybenzoate dehydrogenase: dhbA (BTB_c23840).
- 2,3-Dihydroxybenzoate <=> Enterochelin. 6 ATP + 3 2,3-Dihydroxybenzoate + 3 L-Serine <=> Enterochelin + 6 AMP + 6 Diphosphate (R07644, EC 6.3.2.14). Catalysed by bifunctional isochorismate lyase / aryl carrier protein: dhbB; 2,3-dihydroxybenzoate---[aryl-carrier protein] ligase: dhbE (BTB_c23860).
- Phylloquinol <=> Phylloquinone. Phylloquinone + NADH + H+ <=> Phylloquinol + NAD+ (R03816, EC 1.6.5.2). Catalysed by NAD(P)H dehydrogenase (quinone): BTB_c33550, BTB_c51820.
- (S)-2-Acetolactate <=> (R)-Acetoin. (S)-2-Acetolactate <=> (R)-Acetoin + CO2 (R02948, EC 4.1.1.5). Catalysed by acetolactate decarboxylase: alsD (BTB_c09530).
- L-Valine <=> 3-Methyl-2-oxobutanoic acid. L-Valine + H2O + NAD+ <=> 3-Methyl-2-oxobutanoic acid + Ammonia + NADH + H+ (R01434, EC 1.4.1.9). Catalysed by leucine dehydrogenase: ldh1 (BTB_c43060).
- L-Isoleucine <=> (S)-3-Methyl-2-oxopentanoic acid. L-Isoleucine + NAD+ + H2O <=> (S)-3-Methyl-2-oxopentanoic acid + Ammonia + NADH + H+ (R02196, EC 1.4.1.9). Catalysed by leucine dehydrogenase: ldh1.
- 2-Oxoglutarate <=> Succinyl-CoA. 2 Reduced ferredoxin + Succinyl-CoA + CO2 + 2 H+ <=> 2 Oxidized ferredoxin + 2-Oxoglutarate + CoA (R01197, EC 1.2.7.11, 1.2.7.3). Catalysed by 2-oxoglutarate/2-oxoacid ferredoxin oxidoreductase subunit alpha: korA; 2-oxoglutarate/2-oxoacid ferredoxin oxidoreductase subunit beta: korB.
- 2-Oxoglutarate <=> Succinyl-CoA. 2-Oxoglutarate + CoA + NAD+ <=> Succinyl-CoA + CO2 + NADH + H+ (R08549, EC 1.2.1.105). Catalysed by 2-oxoglutarate dehydrogenase E1 component: odhA (BTB_c13060); dihydrolipoyl dehydrogenase: acoL, pdhD, bfmBC; 2-oxoglutarate dehydrogenase E2 component (dihydrolipoamide succinyltransferase): odhB (BTB_c13050).
- L-Glutamate <=> 2-Oxoglutarate. 2 L-Glutamate + NADP+ <=> L-Glutamine + 2-Oxoglutarate + NADPH + H+ (R00114, EC 1.4.1.13). Catalysed by glutamate synthase (NADPH) large chain: gltA (BTB_c05250).
- L-Glutamate <=> L-Glutamyl 5-phosphate. ATP + L-Glutamate <=> ADP + L-Glutamyl 5-phosphate (R00239, EC 2.7.2.11). Catalysed by glutamate 5-kinase: proB (BTB_c31030).
- L-Glutamate <=> N-Acetyl-L-glutamate. Acetyl-CoA + L-Glutamate <=> CoA + N-Acetyl-L-glutamate (R00259, EC 2.3.1.1). Catalysed by amino-acid N-acetyltransferase: BTB_c09170; glutamate N-acetyltransferase / amino-acid N-acetyltransferase: argJ (BTB_c42740).
- N-Acetyl-L-glutamate <=> N-Acetyl-L-glutamate 5-phosphate. ATP + N-Acetyl-L-glutamate <=> ADP + N-Acetyl-L-glutamate 5-phosphate (R02649, EC 2.7.2.8). Catalysed by acetylglutamate kinase: argB (BTB_c42730).
- Uroporphyrinogen I <=> Coproporphyrinogen I. Uroporphyrinogen I <=> Coproporphyrinogen I + 4 CO2 (R04972, EC 4.1.1.37). Catalysed by uroporphyrinogen decarboxylase: hemE.
- Coproporphyrinogen III <=> Coproporphyrin III. Coproporphyrinogen III + 3 Oxygen <=> Coproporphyrin III + 3 Hydrogen peroxide (R04178, EC 1.3.3.15). Catalysed by protoporphyrinogen/coproporphyrinogen III oxidase: hemY1, hemY2.
- Heme <=> Heme O. Heme + H2O + trans,trans-Farnesyl diphosphate <=> Heme O + Diphosphate (R07411, EC 2.5.1.141). Catalysed by heme o synthase: ctaB (BTB_c40780).
- Heme O <=> Heme A. Heme O + H2O + 2 Acceptor <=> Heme A + 2 Reduced acceptor (R07412, EC 1.17.99.9). Catalysed by heme a synthase: ctaA (BTB_c40790).
- Heme <=> 5-Oxo-delta-bilirubin. Heme + 5 Reduced acceptor + 4 Oxygen <=> 5-Oxo-delta-bilirubin + Fe2+ + Formaldehyde + 5 Acceptor + 4 H2O (R10468, EC 1.14.99.48). Catalysed by heme oxygenase (staphylobilin-producing): yetG (BTB_c30980), isdG (BTB_c46910).
- 3-Phospho-D-glycerate <=> 3-Phospho-D-glyceroyl phosphate. ATP + 3-Phospho-D-glycerate <=> ADP + 3-Phospho-D-glyceroyl phosphate (R01512, EC 2.7.2.3). Catalysed by phosphoglycerate kinase: pgk (BTB_c53290).
- 3-Phospho-D-glycerate <=> 3-Phosphonooxypyruvate. 3-Phospho-D-glycerate + NAD+ <=> 3-Phosphonooxypyruvate + NADH + H+ (R01513, EC 1.1.1.95). Catalysed by D-3-phosphoglycerate dehydrogenase / 2-oxoglutarate reductase: serA (BTB_c33290).
- L-Serine <=> Pyruvate. L-Serine <=> Pyruvate + Ammonia (R00220, EC 4.3.1.17, 4.3.1.19). Catalysed by L-serine dehydratase: sdaAA (BTB_c42800), sdaAB (BTB_c42810); threonine dehydratase: ilvA (BTB_c18320), tdcB (BTB_c24980).
- O-Phospho-L-serine <=> 3-Phosphonooxypyruvate. O-Phospho-L-serine + 2-Oxoglutarate <=> 3-Phosphonooxypyruvate + L-Glutamate (R04173, EC 2.6.1.52). Catalysed by phosphoserine aminotransferase: serC (BTB_c33300).
- L-Cystathionine <=> L-Cysteine. L-Cystathionine + H2O <=> L-Cysteine + Ammonia + 2-Oxobutanoate (R01001, EC 4.4.1.1). Catalysed by cystathionine gamma-lyase / homocysteine desulfhydrase: mccB (BTB_c45120).
- L-Cystathionine <=> L-Homocysteine. L-Cystathionine + H2O <=> L-Homocysteine + Ammonia + Pyruvate (R01286, EC 4.4.1.13). Catalysed by cysteine-S-conjugate beta-lyase: metC (BTB_c44000); cysteine-S-conjugate beta-lyase: patB (BTB_c50700).
- L-Homocysteine <=> L-Methionine. 5-Methyltetrahydrofolate + L-Homocysteine <=> Tetrahydrofolate + L-Methionine (R00946, EC 2.1.1.13). Catalysed by 5-methyltetrahydrofolate--homocysteine methyltransferase: metH (BTB_c43970); methionine synthase / methylenetetrahydrofolate reductase (NADH): yitJ (BTB_c43980).
- 2-(2'-Methylthio)ethylmalic acid <=> 3-(2'-Methylthio)ethylmalic acid (R08620, EC 4.2.1.170). Catalysed by 3-isopropylmalate/(R)-2-methylmalate dehydratase large subunit: leuC.
- 2-Oxo-5-methylthiopentanoic acid <=> Homomethionine. 2-Oxo-5-methylthiopentanoic acid + L-Amino acid <=> Homomethionine + 2-Oxo acid (R08622, EC 2.6.1.-). Catalysed by branched-chain amino acid aminotransferase: ilvE1, ilvE2.
- L-Homocysteine <=> L-Methionine. 5-Methyltetrahydropteroyltri-L-glutamate + L-Homocysteine <=> Tetrahydropteroyltri-L-glutamate + L-Methionine (R04405, EC 2.1.1.14). Catalysed by 5-methyltetrahydropteroyltriglutamate--homocysteine methyltransferase: metE (BTB_c41370).
- D-Glycerate <=> 2-Phospho-D-glycerate. D-Glycerate + ATP <=> 2-Phospho-D-glycerate + ADP (R08572, EC 2.7.1.165). Catalysed by glycerate 2-kinase: glxK (BTB_c01860).
- 2-Phospho-D-glycerate <=> Phosphoenolpyruvate. 2-Phospho-D-glycerate <=> Phosphoenolpyruvate + H2O (R00658, EC 4.2.1.11). Catalysed by enolase 1/2/3: eno (BTB_c53260).
- 2-Phospho-D-glycerate <=> 3-Phospho-D-glycerate (R01518, EC 5.4.2.11, 5.4.2.12). Catalysed by 2,3-bisphosphoglycerate-dependent phosphoglycerate mutase: BTB_c17380, BTB_c21320, gpmA (BTB_c25130), BTB_c38190, BTB_c51950; 2,3-bisphosphoglycerate-independent phosphoglycerate mutase: gpmI (BTB_c53270).
- Ammonia <=> Carbamoyl phosphate. ATP + Ammonia + HCO3- <=> ADP + Carbamoyl phosphate + H2O (R00150, EC 2.7.2.2). Catalysed by carbamate kinase: arcC (BTB_c04250).
- Ammonia <=> L-Glutamine. L-Glutamine + H2O <=> L-Glutamate + Ammonia (R00256, EC 3.5.1.2, 6.3.5.5). Catalysed by glutaminase: glsA1 (BTB_c04960), glsA2 (BTB_c25410); carbamoyl-phosphate synthase large subunit: carB; carbamoyl-phosphate synthase small subunit: carA; phosphoribosylformylglycinamidine synthase subunit PurQ / glutaminase: purQ (BTB_c03420).
- L-Proline <=> (S)-1-Pyrroline-5-carboxylate. L-Proline + NAD+ <=> (S)-1-Pyrroline-5-carboxylate + NADH + H+ (R01248, EC 1.5.1.2). Catalysed by pyrroline-5-carboxylate reductase: proI1 (BTB_c02200), proC1 (BTB_c25470), proC2 (BTB_c31040), proI2 (BTB_c42790).
- L-Proline <=> (S)-1-Pyrroline-5-carboxylate. L-Proline + NADP+ <=> (S)-1-Pyrroline-5-carboxylate + NADPH + H+ (R01251, EC 1.5.1.2). Catalysed by pyrroline-5-carboxylate reductase: proI1, proC1, proC2, proI2.
- L-Proline <=> (S)-1-Pyrroline-5-carboxylate. L-Proline + Quinone <=> (S)-1-Pyrroline-5-carboxylate + Hydroquinone (R01253, EC 1.5.5.2). Catalysed by proline dehydrogenase: fadM1 (BTB_c03150), fadM2 (BTB_c52350).
- ATP + Glycerol <=> ADP + sn-Glycerol 3-phosphate (R00847, EC 2.7.1.30). Catalysed by glycerol kinase: glpK (BTB_c10920).
- Links D-Glyceraldehyde and D-Glycerate. D-Glyceraldehyde + NAD+ + H2O <=> D-Glycerate + NADH + H+ (R01752, EC 1.2.1.3). Catalysed by aldehyde dehydrogenase (NAD+): ywdH, dhaS1, dhaS2.
- Links Triacylglycerol and 1,2-Diacyl-sn-glycerol. Triacylglycerol + H2O <=> 1,2-Diacyl-sn-glycerol + Fatty acid (R02250, EC 3.1.1.3). Catalysed by triacylglycerol lipase: lip (BTB_c26610), BTB_c50240.
- CDP-diacylglycerol <=> Phosphatidylserine. CDP-diacylglycerol + L-Serine <=> CMP + Phosphatidylserine (R01800, EC 2.7.8.8). Catalysed by CDP-diacylglycerol---serine O-phosphatidyltransferase: pssA1 (BTB_c10210), pssA2 (BTB_c14580).
- Phosphatidylserine <=> Phosphatidylethanolamine. Phosphatidylserine <=> Phosphatidylethanolamine + CO2 (R02055, EC 4.1.1.65). Catalysed by phosphatidylserine decarboxylase: psd (BTB_c44800).
